C_beijerinckii_791 (DriesClose/Validation-PaRMMoSaHN): streptomycin biosynthesis
Organism: an organism or community that the file does not name
6 reactions and 3 genes.

1. alpha-D-Glucose 1-phosphate 1,6-phosphomutase, EC 5.4.2.2, 2.7.5.1
   Glucose-1-phosphate ⇌ D-glucose-6-phosphate  (cytosol)
   Genes: HFBJIN_05355

2. D-Ribose 1,5-phosphomutase, EC 5.4.2.7, 2.7.5.6
   Ribose 1-phosphate ⇌ ribose-5-phosphate  (cytosol)
   Genes: HFBJIN_05355 or HFBJIN_16230

3. myo-Inositol:NAD+ 2-oxidoreductase, EC 1.1.1.18
   NAD + L-Inositol ⇌ H+ + NADH + 2-Inosose  (cytosol)
   Genes: HFBJIN_23115

4. alpha-D-Hexose 1-phosphate 1,6-phosphomutase, EC 5.4.2.2, 2.7.5.1
   alpha-D-Hexose 1-phosphate ⇌ alpha-D-Hexose 6-phosphate  (cytosol)
   Genes: HFBJIN_05355

5. alpha-D-glucose 1,6-phosphomutase, EC 5.4.2.2, 2.7.5.1
   Glucose-1-phosphate ⇌ beta-D-Glucose 6-phosphate  (cytosol)
   Genes: HFBJIN_05355

6. D-Ribose 1,5-phosphomutase, EC 5.4.2.7, 2.7.5.6
   Ribose 1-phosphate ⇌ alpha-D-Ribose 5-phosphate  (cytosol)
   Genes: HFBJIN_05355 or HFBJIN_16230

Genes: HFBJIN_05355, HFBJIN_16230, HFBJIN_23115